One subsystem of AGORA2 Streptococcus pneumoniae GA47281, a genome-scale metabolic model of Streptococcus pneumoniae GA47281, version 2.01: 11 reactions and 9 genes.

1. NAD Kinase, EC 2.7.1.23
   ATP + NAD+ -> ADP + H+ + NADP+  (cytosol)
   Genes: SPAR90_RS08530

2. NAD kinase (dTTP), EC 2.7.1.23
   dTTP + NAD+ -> dTDP + H+ + NADP+  (cytosol)
   Genes: SPAR90_RS08530

3. Nicotinate-Nucleotide Diphosphorylase (Carboxylating), EC 2.4.2.19
   2 H+ + 5-Phospho-alpha-D-ribose 1-diphosphate + quinolinate(2-) -> CO2 + Nicotinate D-ribonucleotide + Diphosphate  (cytosol)
   Genes: 760831.3.1967.peg

4. Nicotinate-Nucleotide Adenylyltransferase, EC 2.7.7.1, 2.7.7.18
   ATP + H+ + Nicotinate D-ribonucleotide -> Deamino-NAD+ + Diphosphate  (cytosol)
   Genes: 760831.3.1678_4.peg

5. NAD synthase (nh3), EC 6.3.1.5, 6.3.5.1
   ATP + Deamino-NAD+ + Ammonium -> AMP + H+ + NAD+ + Diphosphate  (cytosol)
   Genes: 760831.3.1354.peg

6. Nicotinate-nucleotide dimethylbenzimidazole phosphoribosyltransferase, EC 2.4.2.21
   5,6-Dimethylbenzimidazole + Nicotinate D-ribonucleotide -> N1-(5-Phospho-alpha-D-ribosyl)-5,6-dimethylbenzimidazole + H+ + Nicotinate  (cytosol)

7. NAPRTase, EC 2.4.2.11
   H+ + Nicotinate + 5-Phospho-alpha-D-ribose 1-diphosphate -> Nicotinate D-ribonucleotide + Diphosphate  (cytosol)
   Genes: SPAR90_RS09745

8. nucleotide phosphatase, EC 2.4.2.1
   H+ + Nicotinate + alpha-D-Ribose 1-phosphate <-> Nicotinate D-ribonucleoside + phosphate  (cytosol)
   Genes: SPAR90_RS07250 or SPAR90_RS07270

9. NADH peroxidase
   Hydrogen peroxide + H+ + NADH -> 2 H2O + NAD+  (cytosol)
   Genes: SPAR90_RS07055

10. Purine-Nucleoside Phosphorylase, EC 2.4.2.-, 2.4.2.1
   phosphate + N-Ribosylnicotinamide <-> H+ + Nicotinamide + alpha-D-Ribose 1-phosphate  (cytosol)
   Genes: (SPAR90_RS07250 or SPAR90_RS07270) or SPAR90_RS07250

11. nicotinamidase, EC 3.5.1.19
   H2O + Nicotinamide -> Nicotinate + Ammonium  (cytosol)
   Genes: SPAR90_RS10505

Genes: SPAR90_RS08530, 760831.3.1354.peg, SPAR90_RS09745, SPAR90_RS10505, 760831.3.1678_4.peg, 760831.3.1967.peg, SPAR90_RS07250, SPAR90_RS07270, SPAR90_RS07055

Subsystem: NAD metabolism